One subsystem of Lactobacillus paracasei strain 525_LPAR (Tjmoutinho/Lactobacillus), a genome-scale metabolic model of Lacticaseibacillus paracasei: 7 reactions and 9 genes.
The model file names no subsystems; reactions are grouped by the subsystem or pathway that their identifiers have in BiGG, VMH, KEGG or MetaCyc, so a group may be only a fragment of its pathway.

- NADP + Shikimate <=> NADPH + H+ + 3-Dehydroshikimate in the cytosol. Shikimate:NADP+ 3-oxidoreductase (EC 1.1.1.25, 1.1.1.282), encoded by 1597_._26_._peg_._2384 or 1597_._26_._peg_._2386.
- Oxaloacetate + Pretyrosine <=> L-Aspartate + Prephenate in the cytosol. L-arogenate:2-oxoglutarate aminotransferase (EC 2.6.1.57, 2.6.1.78), encoded by 1597_._26_._peg_._1893 or 1597_._26_._peg_._2937.
- Anthranilate + PRPP => PPi + H+ + N-5-phosphoribosyl-anthranilate in the cytosol. N-(5-Phospho-D-ribosyl)anthranilate:pyrophosphate phosphoribosyl-transferase (EC 2.4.2.18), encoded by 1597_._26_._peg_._2181.
- N-5-phosphoribosyl-anthranilate <=> 1-(2-carboxyphenylamino)-1-deoxyribulose 5-phosphate in the cytosol. N-(5-Phospho-beta-D-ribosyl)anthranilate ketol-isomerase (EC 5.3.1.24), encoded by 1597_._26_._peg_._2179.
- H+ + 1-(2-carboxyphenylamino)-1-deoxyribulose 5-phosphate => H2O + CO2 + Indoleglycerol phosphate in the cytosol. 1-(2-Carboxyphenylamino)-1-deoxy-D-ribulose-5-phosphate carboxy-lyase(cyclizing) (EC 4.1.1.48), encoded by 1597_._26_._peg_._2180.
- Indoleglycerol phosphate <=> Glyceraldehyde3-phosphate + indol in the cytosol. (1S,2R)-1-C-(indol-3-yl)glycerol 3-phosphate D-glyceraldehyde-3-phosphate-lyase (EC 4.1.2.8, 4.2.1.20), encoded by 1597_._26_._peg_._2177 and 1597_._26_._peg_._2178.
- L-Serine + indol => H2O + L-Tryptophan in the cytosol. L-serine hydro-lyase (adding indole; L-tryptophan-forming) (EC 4.2.1.122, 4.2.1.20), encoded by 1597_._26_._peg_._2177 and 1597_._26_._peg_._2178.

Genes: 1597_._26_._peg_._2177, 1597_._26_._peg_._2178, 1597_._26_._peg_._2384, 1597_._26_._peg_._2386, 1597_._26_._peg_._1893, 1597_._26_._peg_._2937, 1597_._26_._peg_._2179, 1597_._26_._peg_._2181, 1597_._26_._peg_._2180

Subsystem: Phenylalanine, tyrosine and tryptophan biosynthesis